762948.4 (emmamglass/PATHGENN): Fatty Acid Degradation
Organism: Rothia dentocariosa ATCC 17931
7 reactions and 12 genes.
The model file names no subsystems; reactions are grouped by the subsystem or pathway that their identifiers have in BiGG, VMH, KEGG or MetaCyc, so a group may be only a fragment of its pathway.
Identifiers like blo:BL1090 are KEGG genes, often of other species, which seem to stand in for this genome's matching genes.

1. primary_alcohol:NAD+ oxidoreductase, EC 1.1.1.1, 1.1.1.71
   1-Alcohol + NAD ⇌ RCHO + NADH + H+  (cytosol)
   Genes: blo:BL1090 or std:SPPN_10495 or rdn:HMPREF0733_11029 or efq:DR75_2149 or reh:H16_B1699 or lfu:HR49_11570

2. Aldehyde:NAD+ oxidoreductase, EC 1.2.1.3, 1.2.1.5
   H2O + NAD + RCHO ⇌ Fatty acid + NADH + 2 H+  (cytosol)
   Genes: rdn:HMPREF0733_11439

3. Butanoyl-CoA:oxygen 2-oxidoreductase, EC 1.3.3.6, 1.3.8.1, 1.3.99.-
   Butyryl-CoA + FAD ⇌ Crotonyl-CoA + FADH2  (cytosol)
   Genes: kit:CFP65_6121 or fnu:FN1424 or rdn:HMPREF0733_11794 or aak:AA2016_5728

4. Probable Enoyl-Coa Hydratase/Isomerase, EC 4.2.1.-, 4.2.1.17, 4.2.1.55
   H2O + Crotonyl-CoA ⇌ (S)-3-Hydroxybutyryl-CoA  (cytosol)
   Genes: dex:HWD60_13890

5. Lauroyl-CoA:(acceptor) 2,3-oxidoreductase, EC 1.3.3.6, 1.3.99.-, 1.3.99.13
   (2E)-Dodecenoyl-CoA + FADH2 → Lauroyl-CoA + FAD  (cytosol)
   Genes: kit:CFP65_6121 or rdn:HMPREF0733_11794 or aak:AA2016_5728

6. Octanoyl-CoA:oxygen 2-oxidoreductase, EC 1.3.3.6, 1.3.99.-, 1.3.99.13
   (2E)-Octenoyl-CoA + FADH2 → Octanoyl-CoA + FAD  (cytosol)
   Genes: kit:CFP65_6121 or rdn:HMPREF0733_11794 or aak:AA2016_5728

7. Decanoyl-CoA:(acceptor) 2,3-oxidoreductase, EC 1.3.3.6, 1.3.99.-, 1.3.99.13
   (2E)-Decenoyl-CoA + FADH2 → Decanoyl-CoA + FAD  (cytosol)
   Genes: kit:CFP65_6121 or rdn:HMPREF0733_11794 or aak:AA2016_5728

Genes: blo:BL1090, std:SPPN_10495, rdn:HMPREF0733_11029, efq:DR75_2149, reh:H16_B1699, lfu:HR49_11570, kit:CFP65_6121, fnu:FN1424, rdn:HMPREF0733_11794, aak:AA2016_5728, dex:HWD60_13890, rdn:HMPREF0733_11439